Amino Acid Metabolism in an organism or community that the file does not name
Subsystem of GCF_964243945.1 (pascalaldo/bigg_models_data), a genome-scale metabolic model of an organism or community that the file does not name. It holds 30 reactions and 7 genes.
The model file names no subsystems; reactions are grouped by the subsystem or pathway that their identifiers have in BiGG, VMH, KEGG or MetaCyc, so a group may be only a fragment of its pathway.

- Gly asn L + H2O <=> L-Asparagine + Glycine in the cytosol. Aminopeptidase, encoded by CLOINNGCF_964243945_18530.
- Gly asp L + H2O <=> L-Aspartate + Glycine in the cytosol. Aminopeptidase, encoded by CLOINNGCF_964243945_18530.
- Ala L asp L + H2O <=> L-Alanine + L-Aspartate in the cytosol. Aminopeptidase, encoded by CLOINNGCF_964243945_18530.
- L-Alanine + H2O + Nicotinamide adenine dinucleotide => H+ + Nicotinamide adenine dinucleotide - reduced + Ammonium + Pyruvate in the cytosol. L-alanine dehydrogenase (EC 1.4.1.1), encoded by CLOINNGCF_964243945_06965.
- Ala-Gln + H2O <=> L-Alanine + L-Glutamine in the cytosol. Aminopeptidase, encoded by CLOINNGCF_964243945_18530.
- H2O + H+ + Met L ala L C8H16N2O3S <=> L-Alanine + L-Methionine in the cytosol. Aminopeptidase, encoded by CLOINNGCF_964243945_18530.
- Ala-L-Thr-L + H2O <=> L-Alanine + L-Threonine in the cytosol. Aminopeptidase, encoded by CLOINNGCF_964243945_18530.
- L-alanylglycine + H2O <=> L-Alanine + Glycine in the cytosol. Aminopeptidase, encoded by CLOINNGCF_964243945_18530.
- Ala L glu L + H2O <=> L-Alanine + L-Glutamate in the cytosol. Aminopeptidase, encoded by CLOINNGCF_964243945_18530.
- Ala-Leu + H2O <=> L-Alanine + L-Leucine in the cytosol. Aminopeptidase, encoded by CLOINNGCF_964243945_18530.
- Ala-His + H2O <=> L-Alanine + L-Histidine in the cytosol. Aminopeptidase, encoded by CLOINNGCF_964243945_18530.
- Gly-Leu + H2O <=> Glycine + L-Leucine + H+ in the cytosol. Gly-Leu aminopeptidase, encoded by CLOINNGCF_964243945_18530.
- Gly-Gln + H2O <=> L-Glutamine + Glycine in the cytosol. Aminopeptidase, encoded by CLOINNGCF_964243945_18530.
- 2 ATP + L-Glutamine + H2O + Bicarbonate => 2 ADP + Carbamoyl phosphate + L-Glutamate + 2 H+ + Phosphate in the cytosol. Carbamoyl-phosphate synthase (glutamine-hydrolysing), encoded by CLOINNGCF_964243945_11590 and CLOINNGCF_964243945_11595.
- Gly glu L + H2O <=> L-Glutamate + Glycine in the cytosol. Aminopeptidase, encoded by CLOINNGCF_964243945_18530.
- N2-Acetyl-L-ornithine + L-Glutamate <=> N-Acetyl-L-glutamate + Ornithine in the cytosol. Ornithine transacetylase (EC 2.3.1.35), encoded by CLOINNGCF_964243945_20070.
- Gly-Met + H2O <=> Glycine + L-Methionine in the cytosol. Aminopeptidase, encoded by CLOINNGCF_964243945_18530.
- Gly-Cys + H2O <=> L-Cysteine + Glycine + H+ in the cytosol. Gly-Cys aminopeptidase, encoded by CLOINNGCF_964243945_18530.
- Gly-Phe + H2O <=> Glycine + L-Phenylalanine + H+ in the cytosol. Gly-Phe aminopeptidase, encoded by CLOINNGCF_964243945_18530.
- Gly-Tyr + H2O <=> Glycine + L-Tyrosine + H+ in the cytosol. Gly-Try aminopeptidase, encoded by CLOINNGCF_964243945_18530.
- Glyceraldehyde 3-phosphate + L-Glutamine + Alpha-D-Ribose 5-phosphate => L-Glutamate + 3 H2O + H+ + Phosphate + Pyridoxal 5'-phosphate in the cytosol. Pyridoxal-5-phosphate synthase, no gene assigned.
- H2O + L-Threonine O-3-phosphate <=> Phosphate + L-Threonine in the cytosol. Phospho-threonine phosphatase, encoded by CLOINNGCF_964243945_07385.
- Gly pro L C7H12N2O3 + H2O => Glycine + H+ + L-Proline in the cytosol. Aminopeptidase, encoded by CLOINNGCF_964243945_18530.
- H2O + Proline-histidine-glutamine tripeptide => L-Glutamate + L-Histidine + L-Proline in the cytosol. Aminopeptidase, encoded by CLOINNGCF_964243945_18530.
- H2O + Lysine-glutamine-glycine tripeptide => L-Glutamate + Glycine + L-Lysine in the cytosol. Aminopeptidase, encoded by CLOINNGCF_964243945_18530.
- Glycine-glycine-glutamine tripeptide + H2O => L-Glutamine + 2 Glycine in the cytosol. Aminopeptidase, encoded by CLOINNGCF_964243945_18530.
- H2O + Serine-glutamine-glycine tripeptide => L-Glutamate + Glycine + L-Serine in the cytosol. Aminopeptidase, encoded by CLOINNGCF_964243945_18530.
- Isobutyryl-CoA + Phosphate => Coenzyme A + Isobutyryl phosphate in the cytosol. Isobutyryl phosphotransacetylase, encoded by CLOINNGCF_964243945_03825.
- ADP + Isobutyryl phosphate => 2 methylpropanoic acid + ATP in the cytosol. Isobutyryl p acyl kinase, no gene assigned.
- 2 methylpropanoic acid [cytosol] + H+ [cytosol] <=> 2 methylpropanoic acid [extracellular space] + H+ [extracellular space]. 2 methylpropanoic acid transport H symport, no gene assigned.